Alanine, aspartate and glutamate metabolism - Arthrobacter sp. 24S4-2
KEGG pathway artz00250
Organism: Arthrobacter sp. 24S4-2 (Prokaryotes > Bacteria > Actinomycetota > Arthrobacter)
Projected from a reference pathway through KEGG orthologs, so not all of it need apply to this organism.
Only part of this genome's gene assignments is listed here.
Class: Metabolism > Amino acid metabolism

GABA (gamma-Aminobutyrate) shunt (module M00027, complete in this genome):
1) L-Glutamate => 4-Aminobutanoate. L-Glutamate <=> 4-Aminobutanoate + CO2 (R00261, EC 4.1.1.15). Catalysed by glutamate decarboxylase: FCN77_00980.
2) 4-Aminobutanoate <=> Succinate semialdehyde. 4-Aminobutanoate + 2-Oxoglutarate <=> Succinate semialdehyde + L-Glutamate (R01648, EC 2.6.1.19). Catalysed by 4-aminobutyrate aminotransferase / (S)-3-amino-2-methylpropionate transaminase / 5-aminovalerate transaminase: gabT (FCN77_19605).
3) Succinate semialdehyde => Succinate. Succinate semialdehyde + NAD+ + H2O <=> Succinate + NADH + H+ (R00713, EC 1.2.1.16). Catalysed by succinate-semialdehyde dehydrogenase / glutarate-semialdehyde dehydrogenase: FCN77_10155. Alternatively: Succinate semialdehyde + NADP+ + H2O <=> Succinate + NADPH + H+ (R00714, EC 1.2.1.16, 1.2.1.79). Catalysed by succinate-semialdehyde dehydrogenase / glutarate-semialdehyde dehydrogenase: FCN77_10155.

Further reactions:
  L-Glutamate <=> Ammonia + 2-Oxoglutarate. L-Glutamate + NAD+ + H2O <=> 2-Oxoglutarate + Ammonia + NADH + H+ (R00243, EC 1.4.1.2). Catalysed by glutamate dehydrogenase: FCN77_09955.
  L-Glutamate <=> Ammonia + 2-Oxoglutarate. L-Glutamate + NADP+ + H2O <=> 2-Oxoglutarate + Ammonia + NADPH + H+ (R00248, EC 1.4.1.13). Catalysed by glutamate synthase (NADPH) large chain: gltB (FCN77_09445).
  L-Glutamine + 2-Oxoglutarate => L-Glutamate. 2 L-Glutamate + NADP+ <=> L-Glutamine + 2-Oxoglutarate + NADPH + H+ (R00114, EC 1.4.1.13). Catalysed by glutamate synthase (NADPH) large chain: gltB.
  L-Glutamine => Ammonia + L-Glutamate. L-Glutamine + H2O <=> L-Glutamate + Ammonia (R00256, EC 3.5.1.2, 6.3.5.5). Catalysed by carbamoyl-phosphate synthase small subunit: carA (FCN77_14955); phosphoribosylformylglycinamidine synthase subunit PurQ / glutaminase: purQ (FCN77_03100).
  L-Glutamine => Carbamoyl phosphate. 2 ATP + L-Glutamine + HCO3- + H2O <=> 2 ADP + Orthophosphate + L-Glutamate + Carbamoyl phosphate (R00575, EC 6.3.5.5). Catalysed by carbamoyl-phosphate synthase small subunit: carA.
  L-Glutamine => D-Glucosamine 6-phosphate. L-Glutamine + D-Fructose 6-phosphate <=> L-Glutamate + D-Glucosamine 6-phosphate (R00768, EC 2.6.1.16). Catalysed by glutamine---fructose-6-phosphate transaminase (isomerizing): glmS (FCN77_18680).
  L-Glutamine => 5-Phosphoribosylamine. 5-Phosphoribosylamine + Diphosphate + L-Glutamate <=> L-Glutamine + 5-Phospho-alpha-D-ribose 1-diphosphate + H2O (R01072, EC 2.4.2.14). Catalysed by amidophosphoribosyltransferase: FCN77_23545.
  Pyruvate => L-Alanine. L-Alanine + NAD+ + H2O <=> Pyruvate + Ammonia + NADH + H+ (R00396, EC 1.4.1.1). Catalysed by alanine dehydrogenase: ald (FCN77_02500), ald (FCN77_25020).
  L-Aspartate <=> Oxaloacetate. L-Aspartate + 2-Oxoglutarate <=> Oxaloacetate + L-Glutamate (R00355, EC 2.6.1.1). Catalysed by aspartate aminotransferase: FCN77_19130.
  L-Aspartate => N6-(1,2-Dicarboxyethyl)-AMP. GTP + IMP + L-Aspartate <=> GDP + Orthophosphate + N6-(1,2-Dicarboxyethyl)-AMP (R01135, EC 6.3.4.4). Catalysed by adenylosuccinate synthase: FCN77_03030.
  N6-(1,2-Dicarboxyethyl)-AMP => Fumarate. N6-(1,2-Dicarboxyethyl)-AMP <=> Fumarate + AMP (R01083, EC 4.3.2.2). Catalysed by adenylosuccinate lyase: purB (FCN77_25125).
  N-(L-Arginino)succinate => Fumarate. N-(L-Arginino)succinate <=> Fumarate + L-Arginine (R01086, EC 4.3.2.1). Catalysed by argininosuccinate lyase: argH (FCN77_08475).

Modules complete in this genome:
  GABA (gamma-Aminobutyrate) shunt (M00027)
